Lahtvee2016 - Automatically generated model for S. cerevisiae - temp36_2 (BioModels MODEL1511100026): Alanine and aspartate metabolism
Organism: Saccharomyces cerevisiae
6 reactions.

reaction | equation | compartment | EC | gene rule | PMID
Homocysteine S-methyltransferase 1 | S-adenosyl-L-methionine + homocysteine -> S-adenosyl-L-homocysteine + L-methionine | cytosol | 2.1.1.10 | - | -
Aspartate aminotransferase, mitochondrial | oxaloacetate + L-glutamate <-> L-aspartate + 2-oxoglutarate | mitochondria | 2.6.1.1 | - | -
Putative mitochondrial carnitine O-acetyltransferase | coenzyme A + O-acetylcarnitine -> acetyl-CoA + carnitinium | mitochondria | 2.3.1.7 | - | -
Aspartate aminotransferase, cytoplasmic | oxaloacetate + L-glutamate <-> L-aspartate + 2-oxoglutarate | cytosol | 2.6.1.1 | - | -
Probable alanine aminotransferase | pyruvate + L-glutamate <-> L-alanine + 2-oxoglutarate | cytosol | 2.6.1.2 | - | -
Asparagine synthetase [glutamine-hydrolyzing] 1 | ATP + L-aspartate + L-glutamine + H2O -> AMP + L-asparagine + L-glutamate + diphosphate | cytosol | 6.3.5.4 | - | -